Pantothenate and CoA biosynthesis in an organism or community that the file does not name
Subsystem of Pseudomonas_E_iridis_S37_bc32__testmultiplegenomes_RAST_fbamodel_SEED_model (TheMEMOLab/SalmonMicrobialGenomeAtlas_SMGA), a genome-scale metabolic model of an organism or community that the file does not name. It holds 14 reactions and 11 genes.
The model file names no subsystems; reactions are grouped by the subsystem or pathway that their identifiers have in BiGG, VMH, KEGG or MetaCyc, so a group may be only a fragment of its pathway.

- ATP + PAN → ADP + H+ + 4-phosphopantothenate in the cytosol_0. ATP:pantothenate 4'-phosphotransferase (EC 2.7.1.33), encoded by Pseudomonas_E_iridis_S37_bc32__testmultiplegenomes.RAST.CDS.5630.
- CTP + L-Cysteine + 4-phosphopantothenate → PPi + CMP + 2 H+ + (R)-4'-Phosphopantothenoyl-L-cysteine in the cytosol_0. 4 Phosphopantothenate L cysteine ligase (EC 6.3.2.5), encoded by Pseudomonas_E_iridis_S37_bc32__testmultiplegenomes.RAST.CDS.5142.
- H+ + (R)-4'-Phosphopantothenoyl-L-cysteine → CO2 + Phosphopantetheine in the cytosol_0. N-[(R)-4'-Phosphopantothenoyl]-L-cysteine carboxy-lyase (EC 4.1.1.36), encoded by Pseudomonas_E_iridis_S37_bc32__testmultiplegenomes.RAST.CDS.5142.
- ATP + Phosphopantetheine → PPi + Dephospho-CoA in the cytosol_0. ATP:pantetheine-4'-phosphate adenylyltransferase (EC 2.7.7.3), encoded by Pseudomonas_E_iridis_S37_bc32__testmultiplegenomes.RAST.CDS.5373.
- ATP + Dephospho-CoA → ADP + CoA + H+ in the cytosol_0. ATP:dephospho-CoA 3'-phosphotransferase (EC 2.7.1.24), encoded by Pseudomonas_E_iridis_S37_bc32__testmultiplegenomes.RAST.CDS.100.
- ATP + L-Cysteine + 4-phosphopantothenate → PPi + AMP + 2 H+ + (R)-4'-Phosphopantothenoyl-L-cysteine in the cytosol_0. 4 Phosphopantothenate L cysteine ligase (EC 6.3.2.5, 6.3.2.51), encoded by Pseudomonas_E_iridis_S37_bc32__testmultiplegenomes.RAST.CDS.5142.
- ATP + N-Pantothenoylcysteine → ADP + H+ + (R)-4'-Phosphopantothenoyl-L-cysteine in the cytosol_0. ATP:pantothenate 4'-phosphotransferase (EC 2.7.1.33), encoded by Pseudomonas_E_iridis_S37_bc32__testmultiplegenomes.RAST.CDS.5630.
- NADP + Pantoate ⇌ NADPH + H+ + 2-Dehydropantoate in the cytosol_0. Pantoate NADP plus 2 oxidoreductase (EC 1.1.1.169), encoded by Pseudomonas_E_iridis_S37_bc32__testmultiplegenomes.RAST.CDS.532 or Pseudomonas_E_iridis_S37_bc32__testmultiplegenomes.RAST.CDS.967.
- H2O + 3-Methyl-2-oxobutanoate + 5-10-Methylenetetrahydrofolate ⇌ Tetrahydrofolate + 2-Dehydropantoate in the cytosol_0. 5 10 Methylenetetrahydrofolate 3 methyl 2 oxobutanoate hydroxymethyltransferase (EC 2.1.2.11), encoded by Pseudomonas_E_iridis_S37_bc32__testmultiplegenomes.RAST.CDS.114.
- ATP + Pantetheine → ADP + H+ + Phosphopantetheine in the cytosol_0. ATP:pantothenate 4'-phosphotransferase (EC 2.7.1.33, 2.7.1.34), encoded by Pseudomonas_E_iridis_S37_bc32__testmultiplegenomes.RAST.CDS.5630.
- NADPH + H+ + ALCTT ⇌ NADP + 2,3-Dihydroxy-isovalerate in the cytosol_0. 2,3-Dihydroxy-3-methylbutanoate:NADP+ oxidoreductase (isomerizing) (EC 1.1.1.86), encoded by Pseudomonas_E_iridis_S37_bc32__testmultiplegenomes.RAST.CDS.142.
- 2,3-Dihydroxy-isovalerate → H2O + 3-Methyl-2-oxobutanoate in the cytosol_0. 2,3-Dihydroxy-3-methylbutanoate hydro-lyase (EC 4.2.1.9), encoded by Pseudomonas_E_iridis_S37_bc32__testmultiplegenomes.RAST.CDS.5363.
- H2O + ACP → 2 H+ + Phosphopantetheine + apo-ACP in the cytosol_0. [Acyl-carrier-protein] 4'-pantetheine-phosphohydrolase (EC 3.1.4.14), encoded by Pseudomonas_E_iridis_S37_bc32__testmultiplegenomes.RAST.CDS.3616.
- CoA + apo-ACP ⇌ Adenosine 3-5-bisphosphate + ACP in the cytosol_0. CoA:apo-[acyl-carrier-protein] pantetheinephosphotransferase (EC 2.7.8.-, 2.7.8.7), encoded by Pseudomonas_E_iridis_S37_bc32__testmultiplegenomes.RAST.CDS.725.